AGORA2 Salmonella enterica subsp enterica serovar Montevideo str LQC 10: Tetrahydrobiopterin metabolism
Organism: Salmonella enterica subsp enterica serovar Montevideo str LQC 10
3 reactions and 2 genes.

- 6,7-dihydrobiopterin + H+ + NADH → NAD+ + 5,6,7,8-tetrahydrobiopterin in the cytosol. 6, 7-Dihydropteridine Reductase (EC 1.5.1.34), encoded by SEEM010_RS37690. MetaNetX MNXR97436.
- GTP + H2O → 7,8-dihydroneopterin 3-triphosphate(4-) + Formate + H+ in the cytosol. GTP Cyclohydrolase I (EC 3.5.4.16), encoded by 749948.3.3154_1.peg. Rhea 17476; KEGG R00424; MetaNetX MNXR100453.
- 6,7-dihydrobiopterin + H+ + NADPH → NADP+ + 5,6,7,8-tetrahydrobiopterin in the cytosol. NADPH:6, 7-Dihydropteridine Oxidoreductase Ec:1.5.1.34, encoded by SEEM010_RS37690. MetaNetX MNXR105334.

Genes: SEEM010_RS37690, 749948.3.3154_1.peg